Triacylglycerol Degradation TG(20:0/22:0/20:1(13Z)) (SMP0013602, PW014466)

Organism: Arabidopsis thaliana
Category: Metabolite Pathway / Metabolic

Summary
In higher plants, the primary seed storage reserve is triacylglycerol rather than carbohydrates. Thus, triacylglycerol degradation is an important pathway from which plants obtain energy for growth. First, triacylglycerol lipase, an enzyme localized to the oil body (storage vacuole) membrane, catalyzes the conversion of a triglyceride into a 1,2-diglyceride. Second, the predicted enzyme diglyceride lipase (coloured orange in the image) is theorized to catalyze the conversion of a 1,2-diglyceride iinto a 2-acylglycerol. Third, a 2-acylglycerol is spontaneously converted into a 1-monoglyceride. Fourth, acylhydrolase catalyzes the conversion of a 1-monoglyceride into glycerol. Fifth, glycerol kinase catalyzes the conversion of glycerol into glycerol 3-phosphate. Sixth, glycerol-3-phosphate dehydrogenase (coloured dark green in the image), localized to the mitochondrial inner membrane, catalyzes the conversion of glycerol 3-phosphate into glycerone phosphate.

Reactions
1. Water + TG(20:0/22:0/20:1(13Z)) => Hydrogen Ion + Paullinic acid + DG(20:0/22:0/0:0); catalysed by triacylglycerol lipase (SDP1); EC 3.1.1.3
2. Water + DG(20:0/22:0/0:0) => Arachidic acid + MG(0:0/22:0/0:0) + Hydrogen Ion; catalysed by diglyceride lipase (?); EC 3.1.1.34/3.1.1.79
3. MG(0:0/22:0/0:0) => MG(22:0/0:0/0:0); spontaneous
4. Water + MG(22:0/0:0/0:0) => Glycerol + Hydrogen Ion + Behenic acid; catalysed by acylhydrolase (DSEL); EC 3.1.1.23
5. Glycerol + Adenosine triphosphate <=> Adenosine diphosphate + Hydrogen Ion + Glycerol 3-phosphate; catalysed by glycerol kinase (NHO1); EC 2.7.1.30
6. Transport: Glycerol 3-phosphate [Cytosol] => Glycerol 3-phosphate [Mitochondrial Inner Membrane]; transporter: glycerol 3-phosphate transporter (?)
7. Glycerol 3-phosphate + an electron-transfer quinone => Glycerone phosphate + electron-transfer quinol; catalysed by glycerol-3-phosphate dehydrogenase (SDP6); EC 1.1.5.3

Linked pathways
diacylglycerol and triacylglycerol biosynthesis via TG(20:0/22:0/20:1(13Z))

Proteins
glycerol kinase (NHO1, Q9M8L4); acylhydrolase (DSEL, O49523); glycerol 3-phosphate transporter (?, Z0Z000); glycerol-3-phosphate dehydrogenase (SDP6, Q9SS48); diglyceride lipase (?, Z0Z000); triacylglycerol lipase (SDP1, Q9LZA6)

Metabolites
Adenosine diphosphate; Adenosine triphosphate; Arachidic acid; Behenic acid; DG(20:0/22:0/0:0); Glycerol; Glycerol 3-phosphate; Glycerone phosphate; Hydrogen Ion; MG(0:0/22:0/0:0); MG(22:0/0:0/0:0); Paullinic acid; TG(20:0/22:0/20:1(13Z)); Water; an electron-transfer quinone; electron-transfer quinol

References
PMID 22303259, PMID 21477884, PMID 14756771, PMID 12586344, PMID 11130712, PMID 27862469, PMID 11130713